1984871.0 (lanl/friendlyNets): Amino sugar and nucleotide sugar metabolism
Organism: Bifidobacterium vansinderenii
11 reactions and 9 genes.
The model file names no subsystems; reactions are grouped by the subsystem or pathway that their identifiers have in BiGG, VMH, KEGG or MetaCyc, so a group may be only a fragment of its pathway.

reaction | equation | compartment | EC | gene rule | PMID
N-Acetyl-D-glucosamine-6-phosphate amidohydrolase | N-Acetyl-D-glucosamine 6-phosphate + H2O <-> Acetate + D-Glucosamine phosphate | cytosol | 3.5.1.25 | WP_093961147.1 | -
D-glucosamine-6-phosphate aminohydrolase (ketol isomerizing) | H2O + D-Glucosamine phosphate -> NH3 + D-fructose-6-phosphate | cytosol | 3.5.99.6 | WP_093959924.1 | -
D-Glucosamine 1-phosphate 1,6-phosphomutase | D-Glucosamine1-phosphate <-> D-Glucosamine phosphate | cytosol | 5.4.2.10 | WP_093960338.1 | -
N-Acetyl-D-glucosamine 6-phosphate 2-epimerase | N-Acetyl-D-glucosamine 6-phosphate <-> N-Acetylmannosamine 6-phosphate | cytosol | 5.1.3.9 | WP_093959918.1 | -
UDP-N-acetylmuramate:NADP+ oxidoreductase | NADP + UDP-MurNAc <-> UDP-N-acetylglucosamine enolpyruvate + NADPH + H+ | cytosol | 1.1.1.158, 1.3.1.98 | WP_093959696.1 | -
Acetyl-CoA:D-glucosamine-1-phosphate N-acetyltransferase | D-Glucosamine1-phosphate + Acetyl-CoA -> N-Acetyl-D-glucosamine1-phosphate + CoA + H+ | cytosol | 2.3.1.157 | WP_093960503.1 and WP_093960503.1 | -
UTP:N-acetyl-alpha-D-glucosamine-1-phosphate uridylyltransferase | UTP + N-Acetyl-D-glucosamine1-phosphate -> PPi + UDP-N-acetylglucosamine | cytosol | 2.7.7.23 | WP_093960503.1 and WP_093960503.1 | -
Phosphoenolpyruvate:UDP-N-acetyl-D-glucosamine 1-carboxyvinyl-transferase | UDP-N-acetylglucosamine + Phosphoenolpyruvate -> Phosphate + UDP-N-acetylglucosamine enolpyruvate | cytosol | 2.5.1.7 | WP_093960555.1 | -
UDP-N-acetyl-D-glucosamine 4-epimerase | UDP-N-acetylglucosamine -> UDP-N-acetyl-D-galactosamine | cytosol | 5.1.3.2, 5.1.3.7 | - | -
UDP-N-acetyl-D-glucosamine 2-epimerase | UDP-N-acetylglucosamine -> UDP-N-acetyl-D-mannosamine | cytosol | 5.1.3.14 | - | -
N-acetyl-D-glucosamine 2-epimerase | N-Acetyl-D-glucosamine <-> N-Acetyl-D-mannosamine | cytosol | 2.7.1.59, 5.1.3.8 | WP_093960930.1 or WP_093959976.1 | -

Genes: WP_093961147.1, WP_093959924.1, WP_093959918.1, WP_093959696.1, WP_093960555.1, WP_093960503.1, WP_093960930.1, WP_093959976.1, WP_093960338.1